One subsystem of AGORA 1.03 Ruminococcus albus 7 = DSM 20455, a genome-scale metabolic model of Ruminococcus albus 7 = DSM 20455: 4 reactions and 4 genes.

1. Alanyl Aminopeptidase (Cys-Gly), EC 3.4.11.1, 3.4.11.2, 3.4.11.23
   L-cysteinylglycine + H2O => L-cysteine + Glycine  (cytosol)
   Genes: g.242552.CDS.2751 or g.242552.CDS.2431

2. Gamma-Glutamylcysteine Synthetase, EC 6.3.2.2
   ATP + L-cysteine + L-glutamate(1-) => ADP + gamma-L-Glutamyl-L-cysteine + H+ + phosphate  (cytosol)
   Genes: g.242552.CDS.507

3. Glutathione Synthetase, EC 6.3.2.3
   ATP + gamma-L-Glutamyl-L-cysteine + Glycine => ADP + Reduced glutathione + H+ + phosphate  (cytosol)
   Genes: unknown gene

4. 5-Oxoproline Amidohydrolase (ATP-Hydrolysing) (Ir)
   5-oxoprolinate + ATP + 2 H2O => ADP + L-glutamate(1-) + H+ + phosphate  (cytosol)
   Genes: g.242552.CDS.2768

Genes: g.242552.CDS.2751, g.242552.CDS.2431, g.242552.CDS.507, g.242552.CDS.2768

Subsystem: Glutathione metabolism